SRR9275015.asm1 (Gibbons-Lab/2021_microbiome_course_data): Nucleotide Metabolism
Organism: an organism or community that the file does not name
12 reactions and 14 genes.
The model file names no subsystems; reactions are grouped by the subsystem or pathway that their identifiers have in BiGG, VMH, KEGG or MetaCyc, so a group may be only a fragment of its pathway.

- AMP + Inorganic triphosphate ⇌ ADP + Diphosphate in the cytosol. Adenylate kinase (Inorganic triphosphate) (EC 2.7.4.3), encoded by k141_9_29.
- AMP + Inorganic triphosphate ⇌ ADP + Diphosphate in the cytosol. Adenylate kinase (Inorganic triphosphate), encoded by k141_9_29.
- ADPribose + H2O → AMP + Alpha-D-Ribose 5-phosphate + 2 H+ in the cytosol. ADPribose diphosphatase, encoded by k141_59_7.
- 5-amino-1-(5-phospho-D-ribosyl)imidazole + ATP + Bicarbonate → 5-amino-1-(5-phospho-D-ribosyl)imidazole-4-carboxylate + ADP + H+ + Phosphate in the cytosol. NCAIR synthetase and NCAIR mutase, encoded by k141_59_151 and k141_59_152.
- L-Aspartate + Carbamoyl phosphate → N-Carbamoyl-L-aspartate + H+ + Phosphate in the cytosol. Aspartate carbamoyltransferase, encoded by k141_79_16.
- ATP + Pyridoxamine → ADP + Pyridoxamine 5'-phosphate + H+ in the cytosol. ATP pyridoxal 5'-phosphotransferase, encoded by k141_62_16.
- ATP + Ammonium + UTP → ADP + CTP + 2 H+ + Phosphate in the cytosol. CTP synthase  NH3 (EC 6.3.4.2), encoded by k141_74_61.
- (S)-Dihydroorotate + NAD+ → H+ + NADH + Orotate in the cytosol. Dihydoorotic acid dehydrogenase NAD, encoded by k141_79_20 and k141_79_21.
- ATP + L-Glutamate + TRNA (Glu) → AMP + L-Glutamyl-tRNA(Glu) + Diphosphate in the cytosol. Glutamyl-tRNA synthetase, encoded by k141_66_196.
- 5-Methylcytosine + H2O + H+ → Ammonium + Thymine in the cytosol. 5-Methylcytosine aminohydrolase (EC 3.5.4.1), encoded by k141_40_10 or k141_62_118.
- DTTP + NAD+ ⇌ DTDP + NADP+ + H+ in the cytosol. NAD kinase dTTP, encoded by k141_59_65.
- Cytidine + ITP → CMP + IDP + H+ in the cytosol. ITP cytidine 5'-phosphotransferase, encoded by k141_79_97.

Genes: k141_9_29, k141_59_7, k141_59_151, k141_59_152, k141_79_16, k141_62_16, k141_74_61, k141_79_20, k141_79_21, k141_66_196, k141_40_10, k141_62_118, k141_59_65, k141_79_97